One subsystem of Yersinia pestis CO92 (ModelSEED/ProjectNotebooks), a genome-scale metabolic model of Yersinia pestis CO92: 66 reactions and 48 genes.
The model file names no subsystems; reactions are grouped by the subsystem or pathway that their identifiers have in BiGG, VMH, KEGG or MetaCyc, so a group may be only a fragment of its pathway.

1. 5-Phosphoribosylamine:pyrophosphate phosphoribosyltransferase, EC 2.4.2.14
   PRPP + H2O + L-Glutamine => 5-Phosphoribosylamine + L-Glutamate + PPi  (cytosol)
   Genes: peg_2805

2. 5-Phospho-D-ribosylamine:glycine ligase (ADP-forming), EC 6.3.4.13
   ATP + 5-Phosphoribosylamine + Glycine => ADP + H+ + Phosphate + GAR  (cytosol)
   Genes: peg_3695

3. 10-Formyltetrahydrofolate:5'-phosphoribosylglycinamide, EC 2.1.2.2
   10-Formyltetrahydrofolate + GAR <=> Tetrahydrofolate + N-Formyl-GAR + H+  (cytosol)
   Genes: peg_2855

4. 10-Formyltetrahydrofolate:5'-phosphoribosyl-5-amino-4-, EC 2.1.2.3
   10-Formyltetrahydrofolate + AICAR <=> Tetrahydrofolate + FAICAR  (cytosol)
   Genes: peg_3694

5. IMP 1,2-hydrolase (decyclizing), EC 2.1.2.3, 3.5.4.10
   IMP + H2O <=> FAICAR  (cytosol)
   Genes: peg_3694

6. 5'-Phosphoribosylformylglycinamide:L-glutamine amido-ligase, EC 6.3.5.3
   ATP + N-Formyl-GAR + H2O + L-Glutamine => ADP + L-Glutamate + H+ + Phosphate + 5'-Phosphoribosylformylglycinamidine  (cytosol)
   Genes: peg_2937

7. 2-(Formamido)-N1-(5-phosphoribosyl)acetamidine cyclo-ligase, EC 6.3.3.1
   ATP + 5'-Phosphoribosylformylglycinamidine <=> ADP + H+ + AIR + Phosphate  (cytosol)
   Genes: peg_2854

8. Guanosine 5'-triphosphate pyrophosphohydrolase, EC 3.6.1.19, 3.6.1.8
   H2O + GTP => GMP + PPi  (cytosol)
   Genes: peg_3356

9. Guanosine 5'-monophosphate phosphohydrolase, EC 3.1.3.5
   GMP + H2O => H+ + Phosphate + Guanosine  (cytosol)
   Genes: peg_4233 and peg_4234

10. ATP:inosine 5'-phosphotransferase, EC 2.7.1.73
   ATP + Guanosine <=> ADP + GMP  (cytosol)
   Genes: peg_3098

11. NADH:guanosine-5'-phosphate oxidoreductase(deaminating), EC 1.6.6.8, 1.7.1.7
   NADPH + GMP + 2 H+ => NH3 + IMP + NADP  (cytosol)
   Genes: peg_3406

12. Inosine 5'-monophosphate phosphohydrolase, EC 3.1.3.5, 3.1.3.99
   IMP + H2O => Inosine + H+ + Phosphate  (cytosol)
   Genes: peg_4233 and peg_4234

13. ATP:inosine 5'-phosphotransferase, EC 2.7.1.73
   ATP + Inosine <=> ADP + IMP  (cytosol)
   Genes: peg_3098

14. IMP:NAD+ oxidoreductase, EC 1.1.1.205
   IMP + H2O + NAD <=> NADH + XMP + H+  (cytosol)
   Genes: peg_2892

15. Xanthosine-5'-phosphate:L-glutamine amido-ligase (AMP-forming), EC 6.3.5.2
   ATP + H2O + XMP + L-Glutamine => GMP + AMP + L-Glutamate + H+ + PPi  (cytosol)
   Genes: peg_2891

16. ATP:(d)GMP phosphotransferase, EC 2.7.4.8
   ATP + GMP <=> ADP + GDP  (cytosol)
   Genes: peg_222 or peg_3439

17. Xanthosine 5'-phosphate phosphohydrolase, EC 3.1.3.5
   H2O + XMP => Xanthosine + H+ + Phosphate  (cytosol)
   Genes: peg_4233 and peg_4234

18. Xanthosine:orthophosphate ribosyltransferase, EC 2.4.2.-, 2.4.2.1
   Xanthosine + H+ + Phosphate <=> XAN + Ribose 1-phosphate  (cytosol)
   Genes: peg_600

19. XMP:pyrophosphate phosphoribosyltransferase, EC 2.4.2.22, 2.4.2.8
   PRPP + XAN => XMP + PPi  (cytosol)
   Genes: peg_3213 or peg_3386

20. guanosine:orthophosphate ribosyltransferase, EC 2.4.2.1, 2.4.2.15
   H+ + Phosphate + Guanosine <=> Ribose 1-phosphate + Guanine  (cytosol)
   Genes: peg_600

21. GMP:pyrophosphate phosphoribosyltransferase, EC 2.4.2.22, 2.4.2.7, 2.4.2.8
   PRPP + Guanine => GMP + PPi  (cytosol)
   Genes: peg_3213 or peg_3386

22. Deoxyguanosine:orthophosphate ribosyltransferase, EC 2.4.2.1, 2.4.2.4
   Deoxyguanosine + H+ + Phosphate <=> deoxyribose-1-phosphate + Guanine  (cytosol)
   Genes: peg_600

23. Deoxyadenosine:orthophosphate ribosyltransferase, EC 2.4.2.1
   Deoxyadenosine + H+ + Phosphate <=> deoxyribose-1-phosphate + Adenine  (cytosol)
   Genes: peg_600

24. AMP phosphoribohydrolase, EC 3.2.2.4
   H2O + AMP <=> Adenine + ribose-5-phosphate  (cytosol)
   Genes: peg_2341

25. AMP:pyrophosphate phosphoribosyltransferase, EC 2.4.2.7, 2.4.2.8
   PRPP + Adenine => AMP + PPi  (cytosol)
   Genes: peg_3971 or peg_3117

26. Adenosine:orthophosphate ribosyltransferase, EC 2.4.2.1
   Adenosine + H+ + Phosphate <=> Adenine + Ribose 1-phosphate  (cytosol)
   Genes: peg_600

27. inosine:orthophosphate ribosyltransferase, EC 2.4.2.1, 2.4.2.15
   Inosine + H+ + Phosphate <=> HYXN + Ribose 1-phosphate  (cytosol)
   Genes: peg_600

28. IMP:pyrophosphate phosphoribosyltransferase, EC 2.4.2.8
   PRPP + HYXN => IMP + PPi  (cytosol)
   Genes: peg_3386

29. IMP:L-aspartate ligase (GDP-forming), EC 6.3.4.4
   L-Aspartate + IMP + GTP => GDP + 2 H+ + Phosphate + Adenylosuccinate  (cytosol)
   Genes: peg_542

30. N6-(1,2-Dicarboxyethyl)AMP AMP-lyase, EC 4.3.2.2
   Adenylosuccinate <=> Fumarate + AMP  (cytosol)
   Genes: peg_1733

31. 1-(5'-Phosphoribosyl)-5-amino-4-(N-succinocarboxamide)-imidazole, EC 4.3.2.2
   SAICAR <=> Fumarate + AICAR  (cytosol)
   Genes: peg_1733

32. Deoxyinosine:orthophosphate ribosyltransferase, EC 2.4.2.1, 2.4.2.4
   Deoxyinosine + H+ + Phosphate <=> deoxyribose-1-phosphate + HYXN  (cytosol)
   Genes: peg_600

33. ATP:GTP 3'-pyrophosphotransferase, EC 2.7.6.5
   ATP + GTP <=> AMP + Guanosine 5'-triphosphate,3'-diphosphate  (cytosol)
   Genes: peg_220 or peg_3358

34. Guanosine 3'-diphosphate 5'-triphosphate 5'-phosphohydrolase, EC 3.6.1.11, 3.6.1.40
   H2O + Guanosine 5'-triphosphate,3'-diphosphate => Guanosine 3',5'-bis(diphosphate) + H+ + Phosphate  (cytosol)
   Genes: peg_4276 and peg_4277

35. Guanosine-3',5'-bis(diphosphate) 3'-pyrophosphohydrolase, EC 3.1.7.2
   H2O + Guanosine 3',5'-bis(diphosphate) => GDP + PPi  (cytosol)
   Genes: peg_220

36. 2'-Deoxyinosine-5'-triphosphate pyrophosphohydrolase, EC 3.6.1.-, 3.6.1.19
   H2O + dITP => dIMP + PPi  (cytosol)
   Genes: peg_3356

37. ATP:nucleoside-diphosphate phosphatransferase, EC 2.7.4.6
   ATP + IDP <=> ADP + ITP  (cytosol)
   Genes: peg_2904

38. Inosine 5'-triphosphate pyrophosphohydrolase, EC 3.6.1.-, 3.6.1.19, 3.6.1.8
   ITP + H2O => IMP + PPi  (cytosol)
   Genes: peg_3356

39. 1-(5-Phospho-D-ribosyl)-5-amino-4-imidazolecarboxylate carboxy-lyase, EC 4.1.1.21
   H+ + 5'-Phosphoribosyl-4-carboxy-5-aminoimidazole => CO2 + AIR  (cytosol)
   Genes: peg_3083 and peg_3082

40. ADPribose ribophosphohydrolase, EC 3.6.1.-, 3.6.1.13, 3.6.1.21
   H2O + ADPribose => AMP + ribose-5-phosphate  (cytosol)
   Genes: peg_818

41. 2',3'-Cyclic AMP 3'-nucleotidohydrolase, EC 3.1.4.16
   H2O + 2',3'-Cyclic AMP => 3'-AMP  (cytosol)
   Genes: peg_3505

42. Urea amidohydrolase, EC 3.5.1.5
   H2O + 2 H+ + Urea => 2 NH3 + CO2  (cytosol)
   Genes: peg_2702 and peg_2701 and peg_2700

43. Adenosine 5'-monophosphate phosphohydrolase, EC 3.1.3.5
   H2O + AMP => Adenosine + H+ + Phosphate  (cytosol)
   Genes: peg_4233 and peg_4234

44. ATP:sulfate adenylyltransferase, EC 2.7.7.4
   ATP + H+ + Sulfate <=> APS + PPi  (cytosol)
   Genes: peg_3344 and peg_3345

45. ATP:adenylylsulfate 3'-phosphotransferase, EC 2.7.1.25
   ATP + APS <=> ADP + 3-phosphoadenylylsulfate  (cytosol)
   Genes: peg_3343

46. 2',3'-Cyclic GMP 3'-nucleotidohydrolase, EC 3.1.4.16
   H2O + 2',3'-Cyclic GMP => Gp  (cytosol)
   Genes: peg_3505

47. Ribonucleotide reductase: ATP, EC 1.17.4.2
   ATP + trdrd => trdox + H2O + dATP  (cytosol)
   Genes: peg_3429

48. ATP:nucleoside-diphosphate phosphatransferase, EC 2.7.4.6
   ATP + dADP <=> ADP + dATP  (cytosol)
   Genes: peg_2904

49. Ribonucleotide reductase: GDP, EC 1.17.4.1
   GDP + trdrd => trdox + dGDP + H2O  (cytosol)
   Genes: peg_1334 or peg_2687 or peg_1333 or peg_2686 or peg_2688

50. ATP:(d)GMP phosphotransferase, EC 2.7.4.12, 2.7.4.8
   ATP + dGMP <=> ADP + dGDP  (cytosol)
   Genes: peg_222 or peg_3439

51. ATP:nucleoside-diphosphate phosphatransferase, EC 2.7.4.6
   ATP + dGDP <=> ADP + dGTP  (cytosol)
   Genes: peg_2904

52. 2'-Deoxyguanosine 5'-triphosphate pyrophosphohydrolase, EC 3.6.1.-, 3.6.1.19
   H2O + dGTP => dGMP + PPi  (cytosol)
   Genes: peg_3356

53. 2'-Deoxyguanosine 5'-monophosphate phosphohydrolase, EC 3.1.3.5
   H2O + dGMP => Deoxyguanosine + H+ + Phosphate  (cytosol)
   Genes: peg_4233 and peg_4234

54. dGTP triphosphohydrolase, EC 3.1.5.1
   H2O + dGTP <=> Deoxyguanosine + H+ + Triphosphate  (cytosol)
   Genes: peg_3361

55. Ribonucleotide reductase: GTP, EC 1.17.4.2
   GTP + trdrd => trdox + H2O + dGTP  (cytosol)
   Genes: peg_3429

56. Ribonucleotide reductase: ADP, EC 1.17.4.1
   ADP + trdrd => trdox + H2O + dADP  (cytosol)
   Genes: peg_1334 or peg_2687 or peg_1333 or peg_2686 or peg_2688

57. ATP:AMP phosphotransferase, EC 2.7.4.11, 2.7.4.3
   ATP + dAMP <=> ADP + dADP  (cytosol)
   Genes: peg_3112

58. XTP pyrophosphohydrolase, EC 3.6.1.-, 3.6.1.19, 3.6.1.66
   H2O + XTP => XMP + PPi  (cytosol)
   Genes: peg_3356

59. 2'-Deoxyadenosine 5'-monophosphate phosphohydrolase, EC 3.1.3.5
   dAMP + H2O => Deoxyadenosine + H+ + Phosphate  (cytosol)
   Genes: peg_4233 and peg_4234

60. ATP:nucleoside-diphosphate phosphatransferase, EC 2.7.4.6
   ATP + GDP <=> ADP + GTP  (cytosol)
   Genes: peg_2904

61. 1-(5-Phosphoribosyl)-5-amino-4-carboxyimidazole:L-aspartate ligase, EC 6.3.2.6
   ATP + L-Aspartate + 5'-Phosphoribosyl-4-carboxy-5-aminoimidazole => ADP + 2 H+ + Phosphate + SAICAR  (cytosol)
   Genes: peg_3065

62. ATP phosphohydrolase (protein-secreting), EC 3.6.1.15, 3.6.1.3, 3.6.1.5
   ATP + H2O => ADP + H+ + Phosphate  (cytosol)
   Genes: none (spontaneous)

63. P1,P4-Bis(5'-nucleosyl)-tetraphosphate nucleotidebisphosphohydrolase, EC 3.6.1.41
   AppppA + H2O => 2 ADP  (cytosol)
   Genes: peg_649

64. ATP:AMP phosphotransferase, EC 2.7.4.3
   ATP + AMP <=> 2 ADP  (cytosol)
   Genes: peg_3112

65. rxn04457
   5-Hydroxy-2-oxo-4-ureido-2,5-dihydro-1H-imidazole-5-carboxylate + H+ => CO2 + (R)-Allantoin  (cytosol)
   Genes: none (spontaneous)

66. rxn04456, EC 4.1.1.-
   5-Hydroxy-2-oxo-4-ureido-2,5-dihydro-1H-imidazole-5-carboxylate + H+ => CO2 + (S)(+)-Allantoin_C4H6N4O3  (cytosol)
   Genes: none (spontaneous)

Genes: peg_4233, peg_4234, peg_3213, peg_3386, peg_3098, peg_2891, peg_2805, peg_600, peg_3356, peg_220, peg_3358, peg_2904, peg_2854, peg_3083, peg_3082, peg_818, peg_3505, peg_2702, peg_2701, peg_2700, peg_2341, peg_3344, peg_3345, peg_3971, peg_3117, peg_3343, peg_2855, peg_3694, peg_2892, peg_542, peg_3406, peg_3429, peg_1334, peg_2687, peg_1333, peg_2686, peg_2688, peg_2937, peg_1733, peg_222, peg_3439, peg_3112, peg_3361, peg_4276, peg_4277, peg_3695, peg_3065, peg_649

Subsystem: Purine metabolism